Cardiolipin Biosynthesis CL(a-13:0/i-24:0/i-12:0/i-24:0)[rac] (SMP0493769)

Organism: Homo sapiens
Category: Metabolite Pathway / Metabolic

Description
Cardiolipin (CL) is an important component of the inner mitochondrial membrane where it constitutes about 20% of the total lipid composition. It is essential for the optimal function of numerous enzymes that are involved in mitochondrial energy metabolism (Wikipedia). Cardiolipin biosynthesis occurs mainly in the mitochondria, but there also exists an alternative synthesis route for CDP-diacylglycerol that takes place in the endoplasmic reticulum. This second route may supplement this pathway. All membrane-localized enzymes are coloured dark green in the image. First, dihydroxyacetone phosphate (or glycerone phosphate) from glycolysis is used by the cytosolic enzyme glycerol-3-phosphate dehydrogenase [NAD(+)] to synthesize sn-glycerol 3-phosphate. Second, the mitochondrial outer membrane enzyme glycerol-3-phosphate acyltransferase esterifies an acyl-group to the sn-1 position of sn-glycerol 3-phosphate to form 1-acyl-sn-glycerol 3-phosphate (lysophosphatidic acid or LPA). Third, the enzyme 1-acyl-sn-glycerol-3-phosphate acyltransferase converts LPA into phosphatidic acid (PA or 1,2-diacyl-sn-glycerol 3-phosphate) by esterifying an acyl-group to the sn-2 position of the glycerol backbone. PA is then transferred to the inner mitochondrial membrane to continue cardiolipin synthesis. Fourth, magnesium-dependent phosphatidate cytidylyltransferase catalyzes the conversion of PA into CDP-diacylglycerol. Fifth, CDP-diacylglycerol--glycerol-3-phosphate 3-phosphatidyltransferase synthesizes phosphatidylglycerophosphate (PGP). Sixth, phosphatidylglycerophosphatase and protein-tyrosine phosphatase dephosphorylates PGP to form phosphatidylglycerol (PG). Last, cardiolipin synthase catalyzes the synthesis of cardiolipin by transferring a phosphatidyl group from a second CDP-diacylglycerol to PG. It requires a divalent metal cation cofactor.

Proteins
Glycerol-3-phosphate dehydrogenase [NAD(+)], cytoplasmic (GPD1, P21695); 1-Acyl-sn-glycerol-3-phosphate acyltransferase epsilon (AGPAT5, Q9NUQ2); Phosphatidate cytidylyltransferase 2 (CDS2, O95674); CDP-diacylglycerol--glycerol-3-phosphate 3-phosphatidyltransferase, mitochondrial (PGS1, Q32NB8); Phosphatidylglycerophosphatase and protein-tyrosine phosphatase 1 (PTPMT1, Q8WUK0); Cardiolipin synthase (CRLS1, Q9UJA2); Glycerol-3-phosphate acyltransferase

Genes in the diagram
GPAM

Metabolites
Anteisotridecanoyl-CoA; CDP-DG(a-13:0/i-24:0); CDP-DG(i-12:0/i-24:0); Coenzyme A; Cytidine monophosphate; Cytidine triphosphate; Dihydroxyacetone phosphate; Glycerol 3-phosphate; Hydrogen Ion; Isotetracosanoyl-CoA; LysoPA(a-13:0/0:0); NAD; NADH; PA(a-13:0/i-24:0); PG(16:0/16:0); PGP(a-13:0/i-24:0); Phosphate; Pyrophosphate; Water

Reactions among these elements
1. Dihydroxyacetone phosphate + NADH => Glycerol 3-phosphate + NAD; catalysed by Glycerol-3-phosphate dehydrogenase [NAD(+)], cytoplasmic (GPD1)
2. Anteisotridecanoyl-CoA + Glycerol 3-phosphate => Coenzyme A + LysoPA(a-13:0/0:0); catalysed by Glycerol-3-phosphate acyltransferase (GPAM)
3. LysoPA(a-13:0/0:0) + Isotetracosanoyl-CoA => PA(a-13:0/i-24:0) + Coenzyme A; catalysed by 1-Acyl-sn-glycerol-3-phosphate acyltransferase epsilon (AGPAT5)
4. Cytidine triphosphate + PA(a-13:0/i-24:0) => Pyrophosphate + CDP-DG(a-13:0/i-24:0); catalysed by Phosphatidate cytidylyltransferase 2 (CDS2)
5. CDP-DG(a-13:0/i-24:0) + Glycerol 3-phosphate => PGP(a-13:0/i-24:0) + Cytidine monophosphate; catalysed by CDP-diacylglycerol--glycerol-3-phosphate 3-phosphatidyltransferase, mitochondrial (PGS1)

References
PMID 16678169, PMID 21173190, PMID 22409430, PMID 18238778, PMID 24549054, PMID 7772607, PMID 14702039, PMID 17974005